protocatechuate degradation I (meta-cleavage pathway) in an organism or community that the file does not name
Subsystem of bsubtilis (hollowjellyfish0405/GEM-Analysis-gapseq-AlphaGEM-Zebrafish), a genome-scale metabolic model of an organism or community that the file does not name. It holds 4 reactions and 15 genes.

reaction | equation | compartment | EC | gene rule | PMID
rxn00162_c0: oxaloacetate carboxy-lyase (pyruvate-forming) | H+ + Oxaloacetate => CO2 + Pyruvate | cytosol | 1.1.1.40 | sp_Q9KWU4_Q9KWU4 or sp_O34389_O34389 or sp_O34962_O34962 or sp_P45868_P45868 or sp_P54572_P54572 | -
rxn15044_c0: D-4-Hydroxy-2-oxoglutarate glyoxylate-lyase | (2R)-2-hydroxy-4-oxopentanedioate <=> Pyruvate + Glyoxalate | cytosol | 4.1.2.55, 4.1.2.14 | sp_Q9KWU4_Q9KWU4 or sp_P50846_P50846 | -
rxn00736_c0: methyloxaloacetate carboxy-lyase (2-oxobutanoate-forming) | H+ + Methyloxaloacetate => CO2 + 2-Oxobutyrate | cytosol | 4.1.1.112, 4.1.1.3, 7.2.4.2 | sp_Q9KWU4_Q9KWU4 | -
rxn03055_c0: 5-carboxymethyl-2-hydroxymuconic-semialdehyde:NAD+ oxidoreductase | H2O + NAD + 5-Carboxymethyl-2-hydroxymuconic semialdehyde <=> 2 H+ + NADH + 5-Carboxymethyl-2-hydroxymuconate | cytosol | 1.2.1.60 | sp_O06478_O06478 or sp_O34660_O34660 or sp_P39634_P39634 or sp_P42236_P42236 or sp_P42412_P42412 or sp_P71016_P71016 or sp_P94358_P94358 or sp_P94391_P94391 or sp_P94428_P94428 | -